Organism: Homo sapiens
Category: Metabolic

Reactions
1. NADH + Dihydroxyacetone phosphate + Hydrogen Ion => NAD + Glycerol 3-phosphate; catalyst: Glycerol-3-phosphate dehydrogenase [NAD(+)], cytoplasmic (GPD1)
2. Anteisopentacosanoyl-CoA + Glycerol 3-phosphate => Coenzyme A + LPA(a-25:0/0:0); catalyst: Glycerol-3-phosphate acyltransferase 1, mitochondrial (GPAM)
3. LPA(a-25:0/0:0) + Heptadecanoyl-CoA => Coenzyme A + PA(a-25:0/17:0); catalyst: 1-acyl-sn-glycerol-3-phosphate acyltransferase alpha (AGPAT1)
4. Water + PA(a-25:0/17:0) => DG(a-25:0/17:0/0:0) + Phosphate; catalyst: Phosphatidate phosphatase LPIN1 (LPIN1)
5. DG(a-25:0/17:0/0:0) + Isodocosanoyl-CoA => Coenzyme A + TG(a-25:0/17:0/i-22:0); catalyst: Diacylglycerol O-acyltransferase 1 (DGAT1)

Linked pathways
Glycolysis via Dihydroxyacetone phosphate

Proteins
Glycerol-3-phosphate acyltransferase 1, mitochondrial (GPAM, Q9HCL2); Glycerol-3-phosphate dehydrogenase [NAD(+)], cytoplasmic (GPD1, P21695); 1-acyl-sn-glycerol-3-phosphate acyltransferase alpha (AGPAT1, Q99943); Diacylglycerol O-acyltransferase 1 (DGAT1, O75907); Phosphatidate phosphatase LPIN1 (LPIN1, Q14693)

Metabolites
Anteisopentacosanoyl-CoA; Coenzyme A; DG(a-25:0/17:0/0:0); Dihydroxyacetone phosphate; Glycerol 3-phosphate; Heptadecanoyl-CoA; Hydrogen Ion; Isodocosanoyl-CoA; LPA(a-25:0/0:0); NAD; NADH; PA(a-25:0/17:0); Phosphate; TG(a-25:0/17:0/i-22:0); Water

Summary
A triglyceride (TG, triacylglycerol, TAG, or triacylglyceride) is an ester derived from glycerol and three fatty acids. Triglycerides are the main constituents of body fat in humans and other animals, as well as vegetable fat. They are also present in the blood to enable the bidirectional transference of adipose fat and blood glucose from the liver, and are a major component of human skin oils. (Wikipedia) De novo biosynthesis of triglycerides is also known as the phosphatidic acid pathway, and it is mainly associated with the liver and adipose tissue. All membrane-localized enzymes are coloured dark green in the image. First, dihydroxyacetone phosphate (or glycerone phosphate) from glycolysis is used by the cytosolic enzyme glycerol-3-phosphate dehydrogenase [NAD(+)] to synthesize sn-glycerol 3-phosphate. Second, the mitochondrial outer membrane enzyme glycerol-3-phosphate acyltransferase esterifies an acyl-group to the sn-1 position of sn-glycerol 3-phosphate to form 1-acyl-sn-glycerol 3-phosphate (lysophosphatidic acid or LPA). The next three steps are localized to the endoplasmic reticulum membrane. The enzyme 1-acyl-sn-glycerol-3-phosphate acyltransferase converts LPA into phosphatidic acid (1,2-diacyl-sn-glycerol 3-phosphate) by esterifying an acyl-group to the sn-2 position of the glycerol backbone. Next, magnesium-dependent phosphatidate phosphatase catalyzes the conversion of phosphatidic acid into diacylglycerol. Last, the enzyme diacylglycerol O-acyltransferase synthesizes triacylglycerol from diacylglycerol and a fatty acyl-CoA.

References
PMID 18238778, PMID 21873652, PMID 16214399, PMID 8944226, PMID 24549054, PMID 7772607, PMID 14702039, PMID 17974005

Pathway: De Novo Triacylglycerol Biosynthesis TG(a-25:0/17:0/i-22:0) (SMP0038936, PW039840)